Alanine, aspartate and glutamate metabolism in Citrobacter amalonaticus
Subsystem of 35703.153 (emmamglass/ProbioticsAndWomensHealth), a genome-scale metabolic model of Citrobacter amalonaticus. It holds 23 reactions and 42 genes.
The model file names no subsystems; reactions are grouped by the subsystem or pathway that their identifiers have in BiGG, VMH, KEGG or MetaCyc, so a group may be only a fragment of its pathway.
Identifiers like tfa:BW733_09705 are KEGG genes, often of other species, which seem to stand in for this genome's matching genes.

- H2O + NAD + L-Alanine <-> NADH + NH3 + Pyruvate + H+ in the cytosol. L-Alanine:NAD+ oxidoreductase (deaminating) (EC 1.4.1.1), encoded by tfa:BW733_09705.
- 2-Oxoglutarate + L-Alanine <-> Pyruvate + L-Glutamate in the cytosol. ALT (EC 2.6.1.2), encoded by caf:AL524_10670 or lhk:LHK_02491.
- NADP + 2 L-Glutamate <-> L-Glutamine + NADPH + 2-Oxoglutarate + H+ in the cytosol. GOGAT (EC 1.4.1.13), encoded by caf:AL524_00360 or rev:HUE57_11660 or cen:LH86_02985 or cir:C2U53_06750.
- H2O + NADP + L-Glutamate <-> NH3 + NADPH + 2-Oxoglutarate + H+ in the cytosol. Glutamate Dehydrogenase 2 (EC 1.4.1.3, 1.4.1.4), encoded by caf:AL524_00360 or sacz:AOT14_29160 or rev:HUE57_11660 or cen:LH86_02985 or cir:C2U53_06750 or caf:AL524_16460.
- 2-Oxoglutaramate + H2O <-> NH3 + 2-Oxoglutarate in the cytosol. 2-Oxoglutaramate amidohydrolase (EC 3.5.1.-, 3.5.1.111, 3.5.1.3), encoded by cthm:CFE_0449 or caf:AL524_21375 or hgn:E6W36_08880 or mete:tca_01749.
- 2-Oxoglutarate + GABA <-> L-Glutamate + 4-Oxobutanoate in the cytosol. Gaba Transaminase (EC 2.6.1.19), encoded by caf:AL524_01435 or caf:AL524_08585.
- L-Glutamine + D-fructose-6-phosphate <-> D-Glucosamine phosphate + L-Glutamate in the cytosol. Glucosamine--Fructose-6-Phosphate Aminotransferase (Isomerizing) (EC 2.6.1.16), encoded by caf:AL524_03110 or mas:Mahau_0167.
- ATP + NH3 + L-Glutamate -> ADP + Phosphate + L-Glutamine + H+ in the cytosol. Glutamate-Ammonia Ligase (EC 6.3.1.2), encoded by cama:F384_20950.
- H2O + L-Glutamine -> NH3 + L-Glutamate in the cytosol. GLUN (EC 3.5.1.2, 3.5.1.38, 6.3.5.4), encoded by caf:AL524_19020 or caf:AL524_15370 or caf:AL524_22290 or haxi:HAALTHF_04080n or hht:F506_08165 or caf:AL524_22285.
- 2 H2O + NADP + 1-Pyrroline-5-carboxylate <-> NADPH + L-Glutamate + H+ in the cytosol. (S)-1-Pyrroline-5-Carboxylate:Nadp+ Oxidoreductase (EC 1.5.1.12), encoded by caf:AL524_17215.
- 2 H2O + NAD + 1-Pyrroline-5-carboxylate <-> NADH + L-Glutamate + H+ in the cytosol. 1-Pyrroline-5-Carboxylate Dehydrogenase (EC 1.5.1.12), encoded by caf:AL524_17215.
- 2-Oxoglutarate + L-Aspartate <-> L-Glutamate + Oxaloacetate in the cytosol. 2-oxoglutarate-glutamate aminotransferase (EC 2.6.1.1), encoded by caf:AL524_17955.
- 2-Oxosuccinamate + H2O <-> NH3 + Oxaloacetate in the cytosol. 2-Oxosuccinamate amidohydrolase (EC 3.5.1.-, 3.5.1.3), encoded by cthm:CFE_0449 or caf:AL524_21375 or hgn:E6W36_08880 or mete:tca_01749.
- H2O + ATP + L-Aspartate + L-Glutamine -> L-Asparagine + PPi + AMP + L-Glutamate + 2 H+ in the cytosol. AS (EC 6.3.5.4), encoded by caf:AL524_19325.
- H2O + L-Asparagine -> NH3 + L-Aspartate in the cytosol. ASNN (EC 3.5.1.1, 3.5.1.38), encoded by ftm:FTM_1406 or caf:AL524_16485 or oan:Oant_0630 or hht:F506_08165 or caf:AL524_22755.
- L-Aspartate <-> D-Aspartate in the cytosol. Aspartate Racemase (EC 5.1.1.13), encoded by caf:AL524_07275 or pcc:PCC21_011950.
- ATP + L-Aspartate + Citrulline -> L-Argininosuccinate + PPi + AMP + 2 H+ in the cytosol. ARGSS (EC 6.3.4.5), encoded by caf:AL524_23870.
- L-Argininosuccinate <-> L-Arginine + Fumarate in the cytosol. 2-(Nomega-L-arginino)succinate arginine-lyase (fumarate-forming) (EC 4.3.2.1), encoded by caf:AL524_04535.
- L-Aspartate <-> NH3 + Fumarate in the cytosol. L-Aspartate ammonia-lyase (EC 3.5.1.38, 4.3.1.1), encoded by caf:AL524_05710 or caf:AL524_24595.
- H2O + O2 + L-Aspartate -> NH3 + H2O2 + Oxaloacetate in the cytosol. L-ASPARTATE-OXIDASE-RXN (EC 1.4.3.16, 1.4.3.2), encoded by caf:AL524_08925.
- ATP + NH3 + L-Aspartate -> PPi + AMP + 2 H+ + L-Asparagine in the cytosol. L-Aspartate:ammonia ligase (AMP-forming) (EC 6.3.1.1, 6.3.5.4), encoded by caf:AL524_03185.
- 4-Oxobutanoate + H2O + NADP <-> NADPH + Succinate + 2 H+ in the cytosol. Succinate-Semialdehyde Dehydrogenase (Nad(P)+) (EC 1.2.1.16, 1.2.1.79), encoded by caf:AL524_08590 or caf:AL524_15380 or caf:AL524_00460.
- H2O + NAD + 4-Oxobutanoate <-> NADH + Succinate + 2 H+ in the cytosol. Succinate-semialdehyde dehydrogenase (EC 1.2.1.16, 1.2.1.24), encoded by caf:AL524_08590 or caf:AL524_15380 or caf:AL524_00460.